One subsystem of Path2Models BMID000000142536, a genome-scale metabolic model of Corynebacterium pseudotuberculosis (strain C231): 29 reactions and 22 genes.
The model assigns no subsystems; reactions are grouped by the KEGG pathway of their KEGG reaction, so a group may be only a fragment of its pathway. Arrows are two-way because the pipeline did not curate directions.

1. L-serine hydro-lyase [adding 1-C-(indol-3-yl)glycerol 3-phosphate; L-tryptophan and glyceraldehyde-3-phosphate-forming], EC 4.2.1.20
   H2O + D-glyceraldehyde 3-phosphate + L-tryptophan zwitterion <-> L-serine + (1S,2R)-1-C-(indol-3-yl)glycerol 3-phosphate(2-)  (intracellular)
   Genes: CpC231_2080 or CpC231_2081
   KEGG R02722

2. (1S,2R)-1-C-(indol-3-yl)glycerol 3-phosphate D-glyceraldehyde-3-phosphate-lyase, EC 4.1.2.8, 4.2.1.20
   indole + D-glyceraldehyde 3-phosphate <-> (1S,2R)-1-C-(indol-3-yl)glycerol 3-phosphate(2-)  (intracellular)
   Genes: CpC231_2081
   KEGG R02340

3. 1-(2-Carboxyphenylamino)-1-deoxy-D-ribulose-5-phosphate carboxy-lyase(cyclizing), EC 4.1.1.48
   H(+) + 1-(2-carboxylatophenylamino)-1-deoxy-D-ribulose 5-phosphate(3-) <-> CO(2) + H2O + (1S,2R)-1-C-(indol-3-yl)glycerol 3-phosphate(2-)  (intracellular)
   Genes: CpC231_1347 or CpC231_2079
   KEGG R03508

4. prephenate hydro-lyase (decarboxylating; phenylpyruvate-forming), EC 1.3.1.12, 4.2.1.51, 4.2.1.91
   H(+) + prephenate <-> CO(2) + H2O + keto-phenylpyruvate  (intracellular)
   Genes: CpC231_1973
   KEGG R01373

5. L-arogenate hydro-lyase (decarboxylating; L-phenylalanine-forming), EC 4.2.1.51, 4.2.1.91
   H(+) + L-arogenate(1-) <-> CO(2) + H2O + L-phenylalanine  (intracellular)
   Genes: CpC231_1973
   KEGG R00691

6. Prephenate:NAD+ oxidoreductase(decarboxylating), EC 1.3.1.12, 1.3.1.43, 1.3.1.52
   prephenate + NAD(+) <-> NADH(2-) + CO(2) + 3-(4-hydroxyphenyl)pyruvate  (intracellular)
   Genes: CpC231_0133
   KEGG R01728

7. L-tyrosine:2-oxoglutarate aminotransferase, EC 2.6.1.1, 2.6.1.5, 2.6.1.57, 2.6.1.9
   2-oxoglutarate + L-tyrosine zwitterion <-> 3-(4-hydroxyphenyl)pyruvate + L-glutamate  (intracellular)
   Genes: CpC231_0122 or CpC231_1357 or CpC231_1491
   KEGG R00734

8. Prephenate:NADP+ oxidoreductase(decarboxylating), EC 1.3.1.13, 1.3.1.43
   CO(2) + 3-(4-hydroxyphenyl)pyruvate + NADPH <-> NADP(+) + prephenate  (intracellular)
   Genes: CpC231_0133
   KEGG R01730

9. Shikimate:NADP+ 3-oxidoreductase, EC 1.1.1.25, 1.1.1.282
   H(+) + NADPH + 3-Dehydroshikimate <-> NADP(+) + shikimate  (intracellular)
   Genes: CpC231_0801 or CpC231_1142
   KEGG R02413

10. ATP:shikimate 3-phosphotransferase, EC 2.7.1.71
   H(+) + 3-phosphoshikimate + ADP <-> ATP + shikimate  (intracellular)
   Genes: CpC231_1139
   KEGG R02412

11. Shikimate:pyrroloquinoline-quinone 3-oxidoreductase, EC 1.1.5.8, 1.1.99.25
   3-Dehydroshikimate + pyrroloquinoline quinol(3-) <-> pyrroloquinoline quinone + shikimate  (intracellular)
   Genes: CpC231_0801 or CpC231_1142
   KEGG R02415

12. shikimate:NAD+ 3-oxidoreductase, EC 1.1.1.-, 1.1.1.25, 1.1.1.282
   H(+) + NADH(2-) + 3-Dehydroshikimate <-> shikimate + NAD(+)  (intracellular)
   Genes: CpC231_0801 or CpC231_1142
   KEGG R06847

13. L-phenylalanine:NAD+ oxidoreductase (deaminating), EC 1.4.1.20, 1.4.1.9
   H2O + NAD(+) + L-phenylalanine <-> H(+) + NADH(2-) + NH4(+) + keto-phenylpyruvate  (intracellular)
   Genes: CpC231_0122 or CpC231_1357 or CpC231_1491
   KEGG R00688

14. chorismate pyruvate-lyase (amino-accepting; anthranilate-forming), EC 4.1.3.27
   H(+) + anthranilate + H2O + pyruvate <-> NH4(+) + chorismate(2-)  (intracellular)
   Genes: CpC231_2076 or CpC231_2077
   KEGG R00985

15. 5-O-(1-Carboxyvinyl)-3-phosphoshikimate phosphate-lyase (chorismate-forming), EC 4.2.3.5
   chorismate(2-) + phosphate <-> 5-O-(1-carboxylatovinyl)-3-phosphonatoshikimate  (intracellular)
   Genes: CpC231_1140
   KEGG R01714

16. Phosphoenolpyruvate:3-phosphoshikimate 5-O-(1-carboxyvinyl)-transferase, EC 2.5.1.19
   3-phosphoshikimate + phosphoenolpyruvate <-> 5-O-(1-carboxylatovinyl)-3-phosphonatoshikimate + phosphate  (intracellular)
   Genes: CpC231_0531
   KEGG R03460

17. Chorismate pyruvate-lyase (amino-accepting), EC 4.1.3.27
   H(+) + anthranilate + pyruvate + L-glutamate <-> chorismate(2-) + L-glutamine zwitterion  (intracellular)
   Genes: CpC231_2076 or CpC231_2077
   KEGG R00986

18. Chorismate pyruvatemutase, EC 5.4.99.5
   chorismate(2-) <-> prephenate  (intracellular)
   Genes: CpC231_0640
   KEGG R01715

19. L-Phenylalanine:oxygen oxidoreductase (deaminating), EC 1.4.3.2
   H2O + dioxygen + L-phenylalanine <-> NH4(+) + keto-phenylpyruvate + hydrogen peroxide  (intracellular)
   Genes: CpC231_0122 or CpC231_1357 or CpC231_1491
   KEGG R00689

20. L-Tyrosine:oxygen oxidoreductase (deaminating), EC 1.4.3.2
   H(+) + H2O + dioxygen + L-tyrosine zwitterion <-> H(+) + NH4(+) + 3-(4-hydroxyphenyl)pyruvate + hydrogen peroxide  (intracellular)
   Genes: CpC231_0122 or CpC231_1357 or CpC231_1491
   KEGG R00729

21. L-tyrosine:pyruvate aminotransferase, EC 2.6.1.58
   pyruvate + L-tyrosine zwitterion <-> 3-(4-hydroxyphenyl)pyruvate + L-alanine zwitterion  (intracellular)
   Genes: CpC231_0122 or CpC231_1357 or CpC231_1491
   KEGG R09254

22. L-phenylalanine:pyruvate aminotransferase, EC 2.6.1.58
   pyruvate + L-phenylalanine <-> keto-phenylpyruvate + L-alanine zwitterion  (intracellular)
   Genes: CpC231_0122 or CpC231_1357 or CpC231_1491
   KEGG R00692

23. L-Phenylalanine:2-oxoglutarate aminotransferase, EC 2.6.1.1, 2.6.1.24, 2.6.1.42, 2.6.1.5, 2.6.1.57, 2.6.1.58, 2.6.1.60, 2.6.1.7, 2.6.1.9
   2-oxoglutarate + L-phenylalanine <-> keto-phenylpyruvate + L-glutamate  (intracellular)
   Genes: CpC231_0122 or CpC231_1357 or CpC231_1491
   KEGG R00694

24. L-serine hydro-lyase (adding indole; L-tryptophan-forming), EC 4.2.1.122, 4.2.1.20
   H2O + L-tryptophan zwitterion <-> indole + L-serine  (intracellular)
   Genes: CpC231_2080 or CpC231_2081
   KEGG R00674

25. Phosphoenolpyruvate:D-erythrose-4-phosphate C-(1-carboxyvinyl)transferase (phosphate hydrolysing, 2-carboxy-2-oxoethyl-forming), EC 2.5.1.54, 4.1.2.15
   H2O + D-erythrose 4-phosphate(2-) + phosphoenolpyruvate <-> 7-phospho-2-dehydro-3-deoxy-D-arabino-heptonate + phosphate  (intracellular)
   Genes: CpC231_1410
   KEGG R01826

26. 2-Dehydro-3-deoxy-D-arabino-heptonate 7-phosphate phosphate-lyase (cyclyzing), EC 4.2.3.4, 4.6.1.3
   (-)-3-dehydroquinate + phosphate <-> 7-phospho-2-dehydro-3-deoxy-D-arabino-heptonate  (intracellular)
   Genes: CpC231_1138
   KEGG R03083

27. N-(5-Phospho-D-ribosyl)anthranilate:pyrophosphate phosphoribosyl-transferase, EC 2.4.2.18
   anthranilate + 5-phosphoribosyl diphosphate <-> diphosphate(3-) + N-(5-phosphonato-beta-D-ribosyl)anthranilate  (intracellular)
   Genes: CpC231_2078
   KEGG R01073

28. N-(5-Phospho-beta-D-ribosyl)anthranilate ketol-isomerase, EC 5.3.1.24
   N-(5-phosphonato-beta-D-ribosyl)anthranilate <-> 1-(2-carboxylatophenylamino)-1-deoxy-D-ribulose 5-phosphate(3-)  (intracellular)
   Genes: CpC231_1352 or CpC231_2079
   KEGG R03509

29. 3-Dehydroquinate hydro-lyase, EC 4.2.1.10
   H2O + 3-Dehydroshikimate <-> (-)-3-dehydroquinate  (intracellular)
   Genes: CpC231_1137
   KEGG R03084

Genes: CpC231_2080, CpC231_2081, CpC231_0122, CpC231_1357, CpC231_1491, CpC231_1410, CpC231_1140, CpC231_1347, CpC231_2079, CpC231_1352, CpC231_2078, CpC231_2076, CpC231_2077, CpC231_0640, CpC231_1973, CpC231_0133, CpC231_0531, CpC231_1139, CpC231_0801, CpC231_1142, CpC231_1137, CpC231_1138

Subsystem: Phenylalanine, tyrosine and tryptophan biosynthesis